One subsystem of AGORA2 Escherichia coli KTE9, a genome-scale metabolic model of Escherichia coli KTE9, version 2.01: 21 reactions and 24 genes.

1. Lysine biosynthesis AAA pathway 2/AcetylCoA to Lysine
   N2-Acetyl-L-aminoadipyl-delta-phosphate + Nicotinamide adenine dinucleotide phosphate - reduced → N2-Acetyl-L-aminoadipate semialdehyde + Nicotinamide adenine dinucleotide phosphate + hydrogenphosphate  (cytosol)
   Genes: WP_001289165.1 or WP_000799956.1 or WCK_RS02000

2. N2-(D-1-carboxylethyl)-L-lysine:NADP+ oxidoreductase (L-lysine-forming)
   Water + Lysopine + Nicotinamide adenine dinucleotide phosphate ⇌ proton + L-lysine + Nicotinamide adenine dinucleotide phosphate - reduced + Pyruvate  (cytosol)
   Genes: WP_001328729.1 or WCK_RS17565

3. Formation of Homocitrulline
   Carbamoyl phosphate + L-lysine ⇌ proton + Homocitrulline + hydrogenphosphate  (cytosol)
   Genes: WP_001578038.1

4. Lysine 2,3-aminomutase (EC 5.4.3.2)
   L-lysine ⇌ (3S)-3,6-Diaminohexanoate  (cytosol)
   Genes: WCK_RS20600

5. lysine decarboxylase, EC 4.1.1.18
   proton + L-lysine → 1,5-Diaminopentane + Carbon dioxide  (cytosol)
   Genes: (WP_000978649.1 or WP_001295380.1) or WCK_RS20675 or WCK_RS18530

6. Cadaverine aminotranferase
   1,5-Diaminopentane + 2-Oxoglutarate → L-glutamate + Water + proton + Piperideine  (cytosol)

7. 5-aminopentanoate:2-oxoglutarate aminotransferase, EC 2.6.1.48
   5-Aminopentanoate + 2-Oxoglutarate ⇌ L-glutamate + 5-Oxopentanoate  (cytosol)

8. succinyldiaminopimelate transaminase, EC 2.6.1.17
   2-Oxoglutarate + N-Succinyl-LL-2,6-diaminoheptanedioate ⇌ L-glutamate + N-Succinyl-2-L-amino-6-oxoheptanedioate  (cytosol)
   Genes: 1169329.3.4215_8.peg

9. glutarate-semialdehyde:NAD+ oxidoreductase, EC 1.2.1.20
   Water + Nicotinamide adenine dinucleotide + 5-Oxopentanoate ⇌ Glutarate + 2 proton + Nicotinamide adenine dinucleotide - reduced  (cytosol)

10. glutaryl-CoA synthetase, EC 6.2.1.6
   ATP + Coenzyme A + Glutarate → ADP + glutaryl-CoA(5-) + hydrogenphosphate  (cytosol)

11. Piperideine dehydrogenase, EC 1.5.1
   2 Water + Nicotinamide adenine dinucleotide + Piperideine → 5-Aminopentanoate + proton + Nicotinamide adenine dinucleotide - reduced  (cytosol)

12. Lysine racemase
   L-lysine ⇌ D-lysine  (cytosol)
   Genes: WCK_RS22150 or WCK_RS07500

13. 4-hydroxy-tetrahydrodipicolinate synthase
   L-Aspartate 4-semialdehyde + Pyruvate ⇌ 4-hydroxy-tetrahydrodipicolinate + Water + proton  (cytosol)
   Genes: 1169329.3.3272.peg

14. 4-hydroxy-tetrahydrodipicolinate reductase
   4-hydroxy-tetrahydrodipicolinate + proton + Nicotinamide adenine dinucleotide - reduced ⇌ Water + Nicotinamide adenine dinucleotide + 2,3,4,5-Tetrahydrodipicolinate  (cytosol)
   Genes: 1169329.3.674.peg

15. tetrahydrodipicolinate succinylase, EC 2.3.1.117
   Water + Succinyl-CoA + 2,3,4,5-Tetrahydrodipicolinate → Coenzyme A + N-Succinyl-2-L-amino-6-oxoheptanedioate  (cytosol)
   Genes: 1169329.3.812.peg

16. N-acetyl-L,L-diaminopimelate deacetylase, EC 3.5.1.47
   Water + N6-Acetyl-LL-2,6-diaminoheptanedioate ⇌ LL-2,6-Diaminoheptanedioate + Acetate  (cytosol)
   Genes: 1169329.3.41_17.peg

17. diaminopimelate epimerase, EC 5.1.1.7
   LL-2,6-Diaminoheptanedioate ⇌ meso-2,6-Diaminoheptanedioate  (cytosol)
   Genes: WCK_RS22335 or WP_001160654.1

18. diaminopimelate decarboxylase, EC 4.1.1.20
   meso-2,6-Diaminoheptanedioate + proton → Carbon dioxide + L-lysine  (cytosol)
   Genes: 1169329.3.2967_21.peg or 1169329.3.56_22.peg

19. HMR 6975, EC 2.1.1.43
   S-Adenosyl-L-methionine + Peptidyl-L-lysine → Protein N6-Methyl-L-Lysine + S-Adenosyl-L-homocysteine  (cytosol)
   Genes: WCK_RS08035

20. S-Adenosyl-L-Methionine:Cytochrome-C-L-Lysine N6-Methyltransferase, EC 2.1.1.43
   Protein N6-Methyl-L-Lysine + S-Adenosyl-L-methionine → Protein N6,N6-dimethyl-L-lysine + S-Adenosyl-L-homocysteine  (cytosol)
   Genes: WCK_RS08035

21. succinyl-diaminopimelate desuccinylase, EC 3.5.1.18
   Water + N-Succinyl-LL-2,6-diaminoheptanedioate → LL-2,6-Diaminoheptanedioate + Succinate  (cytosol)
   Genes: 1169329.3.3265.peg

Subsystem: Lysine metabolism